One subsystem of SRR9205748.asm1 (Gibbons-Lab/2021_microbiome_course_data), a genome-scale metabolic model of an organism or community that the file does not name: 15 reactions and 18 genes.
The model file names no subsystems; reactions are grouped by the subsystem or pathway that their identifiers have in BiGG, VMH, KEGG or MetaCyc, so a group may be only a fragment of its pathway.

1. Glucose 6-phosphate dehydrogenase, EC 1.1.1.363, 1.1.1.49
   D-Glucose 6-phosphate + Nicotinamide adenine dinucleotide phosphate <=> 6-phospho-D-glucono-1,5-lactone + H+ + Nicotinamide adenine dinucleotide phosphate - reduced  (cytosol)
   Genes: k141_81_24

2. 6-phosphogluconolactonase, EC 3.1.1.31
   6-phospho-D-glucono-1,5-lactone + H2O => 6-Phospho-D-gluconate + H+  (cytosol)
   Genes: k141_44_298 or k141_75_53 or k141_81_24 or k141_81_25

3. 6-phosphogluconate dehydratase, EC 4.2.1.12
   6-Phospho-D-gluconate => 2-Dehydro-3-deoxy-D-gluconate 6-phosphate + H2O  (cytosol)
   Genes: k141_39_144

4. 2-dehydro-3-deoxy-phosphogluconate aldolase, EC 4.1.2.14, 4.1.2.55
   2-Dehydro-3-deoxy-D-gluconate 6-phosphate => Glyceraldehyde 3-phosphate + Pyruvate  (cytosol)
   Genes: k141_57_42

5. Transaldolase, EC 2.2.1.2
   Glyceraldehyde 3-phosphate + Sedoheptulose 7-phosphate <=> D-Erythrose 4-phosphate + D-Fructose 6-phosphate  (cytosol)
   Genes: k141_110_92

6. Sedoheptulose 1,7-bisphosphate D-glyceraldehyde-3-phosphate-lyase, EC 4.1.2.13
   Sedoheptulose 1,7-bisphosphate <=> Dihydroxyacetone phosphate + D-Erythrose 4-phosphate  (cytosol)
   Genes: k141_110_38

7. Transketolase, EC 2.2.1.1
   D-Erythrose 4-phosphate + D-Xylulose 5-phosphate <=> D-Fructose 6-phosphate + Glyceraldehyde 3-phosphate  (cytosol)
   Genes: k141_5_12

8. Transketolase, EC 2.2.1.1
   Alpha-D-Ribose 5-phosphate + D-Xylulose 5-phosphate <=> Glyceraldehyde 3-phosphate + Sedoheptulose 7-phosphate  (cytosol)
   Genes: k141_5_12

9. Phosphofructokinase (s7p), EC 2.7.1.11
   ATP + Sedoheptulose 7-phosphate => ADP + H+ + Sedoheptulose 1,7-bisphosphate  (cytosol)
   Genes: k141_39_128 or k141_63_54 or k141_64_8

10. Sedoheptulose-bisphosphatase, EC 3.1.3.11, 3.1.3.37
   H2O + Sedoheptulose 1,7-bisphosphate => Phosphate + Sedoheptulose 7-phosphate  (cytosol)
   Genes: k141_81_16

11. Phosphogluconate dehydrogenase, EC 1.1.1.351, 1.1.1.44
   6-Phospho-D-gluconate + Nicotinamide adenine dinucleotide phosphate => CO2 + Nicotinamide adenine dinucleotide phosphate - reduced + D-Ribulose 5-phosphate  (cytosol)
   Genes: k141_81_23

12. Ribulose 5-phosphate 3-epimerase, EC 5.1.3.1
   D-Ribulose 5-phosphate <=> D-Xylulose 5-phosphate  (cytosol)
   Genes: k141_44_140

13. Ribose-5-phosphate isomerase, EC 5.3.1.6
   Alpha-D-Ribose 5-phosphate <=> D-Ribulose 5-phosphate  (cytosol)
   Genes: k141_39_88 or k141_5_11

14. Glucose 6 phosphate isomerase, EC 5.1.3.15, 5.3.1.9
   D-Glucose 6-phosphate <=> Beta D glucose 6 phosphate  (cytosol)
   Genes: k141_58_205

15. Beta-D-Glucose-6-phosphate NADP+ 1-oxoreductase, EC 1.1.1.363, 1.1.1.49
   Beta D glucose 6 phosphate + Nicotinamide adenine dinucleotide phosphate => 6-phospho-D-glucono-1,5-lactone + H+ + Nicotinamide adenine dinucleotide phosphate - reduced  (cytosol)
   Genes: k141_81_24

Genes: k141_57_42, k141_39_144, k141_110_38, k141_81_24, k141_58_205, k141_81_23, k141_39_128, k141_63_54, k141_64_8, k141_44_298, k141_75_53, k141_81_25, k141_44_140, k141_39_88, k141_5_11, k141_81_16, k141_110_92, k141_5_12

Subsystem: Pentose phosphate pathway